Reactions with no subsystem in Ligilactobacillus salivarius (part 2 of 2)
Subsystem of Lactobacillus salivarius strain NCIMB8818 (Tjmoutinho/Lactobacillus), a genome-scale metabolic model of Ligilactobacillus salivarius. It holds 275 reactions and 208 genes.

139. D-Mannitol-1-phosphate:NAD+ 5-oxidoreductase, EC 1.1.1.17
   NAD + D-mannitol-1-phosphate ⇌ NADH + H+ + D-fructose-6-phosphate  (cytosol)
   Genes: 1624__SBML_DOT.SBML_DOT__peg_._1409 or 1624__SBML_DOT.SBML_DOT__peg_._1409

140. D-mannose-6-phosphate aldose-ketose-isomerase, EC 5.3.1.8
   D-mannose-6-phosphate ⇌ D-fructose-6-phosphate  (cytosol)
   Genes: 1624__SBML_DOT.SBML_DOT__peg_._1414

141. D-glucose-6-phosphate aldose-ketose-isomerase, EC 5.3.1.9
   D-glucose-6-phosphate ⇌ D-fructose-6-phosphate  (cytosol)
   Genes: 1624__SBML_DOT.SBML_DOT__peg_._1507

142. Gal-beta1->3GalNAc-beta1->4Gal-beta1->4Glc-beta1->1'Cer galactohydrolase, EC 3.2.1.23
   H2O + GA1 ⇌ Galactose + GA2  (cytosol)
   Genes: 1624__SBML_DOT.SBML_DOT__peg_._1240

143. ATP:nucleoside-phosphate phosphotransferase, EC 2.7.4.4
   ATP + Nucleoside phosphate ⇌ ADP + NDP  (cytosol)
   Genes: 1624__SBML_DOT.SBML_DOT__peg_._1654

144. myristoyl-lipoteichoic acid synthesis (n=24), unlinked, D-alanine substituted
   24 ATP + 24 D-Alanine + Myristoyllipoteichoic acid (n=24), linked, unsubstituted → 24 PPi + 24 AMP + 50 H+ + Myristoyllipoteichoic acid (n=24), linked, D-alanine substituted  (cytosol)
   Genes: 1624__SBML_DOT.SBML_DOT__peg_._1934

145. L-Serine hydro-lyase (adding homocysteine), EC 4.2.1.22
   L-Serine + Homocysteine ⇌ H2O + Cystathionine  (cytosol)
   Genes: (1624__SBML_DOT.SBML_DOT__peg_._39 or 1624__SBML_DOT.SBML_DOT__peg_._40) or (1624__SBML_DOT.SBML_DOT__peg_._39 or 1624__SBML_DOT.SBML_DOT__peg_._40)

146. diacylglycerol kinase (n-C14:1), EC 2.7.1.107
   ATP + 1,2-Diacyl-sn-glycerol ditetradec-7-enoyl ⇌ ADP + 1,2-ditetradec-7-enoyl-sn-glycerol 3-phosphate  (cytosol)
   Genes: 1624__SBML_DOT.SBML_DOT__peg_._1941

147. CDP-diacylglycerol synthetase (n-C14:1), EC 2.7.7.41
   CTP + 1,2-ditetradec-7-enoyl-sn-glycerol 3-phosphate ⇌ PPi + H+ + CDP-1,2-ditetradec-7-enoylglycerol  (cytosol)
   Genes: 1624__SBML_DOT.SBML_DOT__peg_._1608

148. O3-acetyl-L-serine:thiosulfate 2-amino-2-carboxyethyltransferase (reducing, L-cysteine-forming), EC 2.5.1.47, 2.5.1.49
   H2S2O3 + O-Acetyl-L-serine + trdrd → Acetate + H+ + Sulfite + L-Cysteine + trdox  (cytosol)
   Genes: 1624__SBML_DOT.SBML_DOT__peg_._1322

149. NADH dehydrogenase (menaquinone-8 & 0 protons), EC 1.6.5.3
   NADH + H+ + Menaquinone 8 → NAD + Menaquinol 8  (cytosol)
   Genes: 1624__SBML_DOT.SBML_DOT__peg_._790 or 1624__SBML_DOT.SBML_DOT__peg_._93 or 1624__SBML_DOT.SBML_DOT__peg_._978

150. thiomorpholine-3-carboxylate:NADP+ 5,6-oxidoreductase, EC 1.5.1.25
   NADP + Thiomorpholine 3-carboxylate ⇌ NADPH + H+ + 3,4-Dehydrothiomorpholine-3-carboxylate  (cytosol)
   Genes: 1624__SBML_DOT.SBML_DOT__peg_._614

151. thiomorpholine-3-carboxylate:NAD+ 5,6-oxidoreductase, EC 1.5.1.25
   NAD + Thiomorpholine 3-carboxylate ⇌ NADH + H+ + 3,4-Dehydrothiomorpholine-3-carboxylate  (cytosol)
   Genes: 1624__SBML_DOT.SBML_DOT__peg_._614

152. galactosyltransferase I (LPS core synthesis)
   UDP-glucose + glucosyl-inner core oligosaccharide lipid A ⇌ UDP + galactosyl-glucosyl-inner core oligosaccharide lipid A  (cytosol)
   Genes: 1624__SBML_DOT.SBML_DOT__peg_._638

153. quinone reductase, EC 1.6.5.2, 1.6.5.3
   NADH + H+ + 2-Demethylmenaquinone 8 → NAD + 2-Demethylmenaquinol 8  (cytosol)
   Genes: 1624__SBML_DOT.SBML_DOT__peg_._790 or 1624__SBML_DOT.SBML_DOT__peg_._93 or 1624__SBML_DOT.SBML_DOT__peg_._978

154. rxn03185, EC 2.4.99.8
   CMP-N-acetylneuraminate + GD1a ⇌ CMP + H+ + GT1b  (cytosol)
   Genes: 1624__SBML_DOT.SBML_DOT__peg_._1580

155. rxn02687, EC 1.1.1.379, 1.2.1.-
   NAD + (R)-Mandelate ⇌ NADH + H+ + Benzoylformate  (cytosol)
   Genes: 1624__SBML_DOT.SBML_DOT__peg_._1177

156. ATP:sedoheptulose 1-phosphotransferase, EC 2.7.1.3
   ATP + Volemulose ⇌ ADP + Sedoheptulose 1-phosphate  (cytosol)
   Genes: 1624__SBML_DOT.SBML_DOT__peg_._656

157. reduced-riboflavin:NAD+ oxidoreductase, EC 1.5.1.30, 1.5.1.41
   NADH + 2 H+ + Riboflavin ⇌ NAD + Reduced riboflavin  (cytosol)
   Genes: 1624__SBML_DOT.SBML_DOT__peg_._1577

158. 2-Acetolactate carboxy-lyase, EC 4.1.1.5
   H+ + ALCTT → CO2 + ACTN  (cytosol)
   Genes: 1624__SBML_DOT.SBML_DOT__peg_._843

159. NAD kinase (dTTP), EC 2.7.1.23
   NAD + TTP ⇌ NADP + H+ + dTDP  (cytosol)
   Genes: 1624__SBML_DOT.SBML_DOT__peg_._356

160. methionyl aminopeptidase
   H2O + gly-pro-L → Glycine + L-Proline  (cytosol)
   Genes: 1624__SBML_DOT.SBML_DOT__peg_._320 or 1624__SBML_DOT.SBML_DOT__peg_._151

161. lactate oxidation, EC 1.1.2.3
   L-Lactate + Ubiquinone-8 → Pyruvate + Ubiquinol-8  (cytosol)
   Genes: 1624__SBML_DOT.SBML_DOT__peg_._1427 or 1624__SBML_DOT.SBML_DOT__peg_._1695 or 1624__SBML_DOT.SBML_DOT__peg_._432

162. 2-Acetolactate pyruvate-lyase (carboxylating), EC 2.2.1.6
   TPP + ALCTT ⇌ Pyruvate + 2-Hydroxyethyl-ThPP  (cytosol)
   Genes: 1624__SBML_DOT.SBML_DOT__peg_._842

163. isopentadecanoyl-Diacylglycerol kinase, EC 2.7.1.107
   ATP + 1,2-Diisopentadecanoyl-sn-glycerol ⇌ ADP + 1,2-diisopentadecanoyl-sn-glycerol 3-phosphate  (cytosol)
   Genes: 1624__SBML_DOT.SBML_DOT__peg_._1941

164. isopentadecanoyl-phosphatidate cytidylyltransferase, EC 2.7.7.41
   CTP + 1,2-diisopentadecanoyl-sn-glycerol 3-phosphate ⇌ PPi + H+ + CDP-1,2-diisopentadecanoylglycerol  (cytosol)
   Genes: 1624__SBML_DOT.SBML_DOT__peg_._1608

165. Biuret amidohydrolase, EC 3.5.1.84
   H2O + H+ + Biuret ⇌ CO2 + NH3 + Urea  (cytosol)
   Genes: 1624__SBML_DOT.SBML_DOT__peg_._1227 or 1624__SBML_DOT.SBML_DOT__peg_._1694

166. diacylglycerol kinase (n-C18:1), EC 2.7.1.107
   ATP + 1,2-Diacyl-sn-glycerol dioctadec-11-enoyl ⇌ ADP + 1,2-dioctadec-11-enoyl-sn-glycerol 3-phosphate  (cytosol)
   Genes: 1624__SBML_DOT.SBML_DOT__peg_._1941

167. CDP-diacylglycerol synthetase (n-C18:1), EC 2.7.7.41
   CTP + 1,2-dioctadec-11-enoyl-sn-glycerol 3-phosphate ⇌ PPi + H+ + CDP-1,2-dioctadec-11-enoylglycerol  (cytosol)
   Genes: 1624__SBML_DOT.SBML_DOT__peg_._1608

168. diacylglycerol kinase (n-C16:0), EC 2.7.1.107
   ATP + 1,2-Diacyl-sn-glycerol dihexadecanoyl ⇌ ADP + 1,2-dihexadecanoyl-sn-glycerol 3-phosphate  (cytosol)
   Genes: 1624__SBML_DOT.SBML_DOT__peg_._1941

169. CDP-diacylglycerol synthetase (n-C16:0), EC 2.7.7.41
   CTP + 1,2-dihexadecanoyl-sn-glycerol 3-phosphate ⇌ PPi + H+ + CDP-1,2-dihexadecanoylglycerol  (cytosol)
   Genes: 1624__SBML_DOT.SBML_DOT__peg_._1608

170. isopentadecanoyl-lipoteichoic acid synthesis (n=24), unlinked, D-alanine substituted
   24 ATP + 24 D-Alanine + Isopentadecanoyllipoteichoic acid (n=24), linked, unsubstituted → 24 PPi + 24 AMP + 48 H+ + Isopentadecanoyllipoteichoic acid (n=24), linked, D-alanine substituted  (cytosol)
   Genes: 1624__SBML_DOT.SBML_DOT__peg_._1934

171. 14-methyl-trans-pentadec-2-enoyl-ACP:NAD+ oxidoreductase (A-specific), EC 1.3.1.0
   NADH + H+ + 14-methyl-trans-pentadec-2-enoyl-ACP → NAD + 14-methyl-pentadecanoyl-ACP  (cytosol)
   Genes: 1624__SBML_DOT.SBML_DOT__peg_._1505

172. Undecaprenyl-diphospho-N-acetylmuramoyl-(N-acetylglucosamine)-, EC 6.3.1.2
   ATP + NH3 + Undecaprenyl-diphospho-N-acetylmuramoyl-(N-acetylglucosamine)-L-alanyl-D-glutamyl-L-lysyl-D-alanyl-D-alanine → ADP + Phosphate + H+ + Undecaprenyl-diphospho-N-acetylmuramoyl-(N-acetylglucosamine)-L-alanyl-D-glutaminyl-L-lysyl-D-alanyl-D-alanine  (cytosol)
   Genes: 1624__SBML_DOT.SBML_DOT__peg_._1601

173. 10-methyl-trans-undec-2-enoyl-ACP:NAD+ oxidoreductase (A-specific), EC 1.3.1.0
   NADH + H+ + 10-methyl-trans-undec-2-enoyl-ACP → NAD + 10-methyl-undecanoyl-ACP  (cytosol)
   Genes: 1624__SBML_DOT.SBML_DOT__peg_._1505

174. 10-methyl-undecanoyl-ACP:malonyl-[acyl-carrier-protein] C-acyltransferase (decarboxylating), EC 2.3.1.0
   Malonyl-acyl-carrierprotein- + 10-methyl-undecanoyl-ACP → CO2 + ACP + 12-methyl-3-oxo-tridecanoyl-ACP  (cytosol)
   Genes: (1624__SBML_DOT.SBML_DOT__peg_._1495 or 1624__SBML_DOT.SBML_DOT__peg_._308) and 1624__SBML_DOT.SBML_DOT__peg_._1499

175. 6-methyl-trans-hept-2-enoyl-ACP:NAD+ oxidoreductase (A-specific), EC 1.3.1.0
   NADH + H+ + 6-methyl-trans-hept-2-enoyl-ACP → NAD + 6-methyl-heptanoyl-ACP  (cytosol)
   Genes: 1624__SBML_DOT.SBML_DOT__peg_._1505

176. 6-methyl-heptanoyl-ACP:malonyl-[acyl-carrier-protein] C-acyltransferase (decarboxylating), EC 2.3.1.0
   Malonyl-acyl-carrierprotein- + 6-methyl-heptanoyl-ACP → CO2 + ACP + 8-methyl-3-oxo-nonanoyl-ACP  (cytosol)
   Genes: (1624__SBML_DOT.SBML_DOT__peg_._1495 or 1624__SBML_DOT.SBML_DOT__peg_._308) and 1624__SBML_DOT.SBML_DOT__peg_._1499

177. guanylate kinase (GMP:dATP)
   H+ + dATP + GMP ⇌ GDP + dADP  (cytosol)
   Genes: 1624__SBML_DOT.SBML_DOT__peg_._1654

178. rxn03282, EC 1.1.1.1
   NAD + 5beta-Cholestane-3alpha,7alpha,26-triol ⇌ NADH + H+ + 3alpha,7alpha-Dihydroxy-5beta-cholestan-26-al  (cytosol)
   Genes: 1624__SBML_DOT.SBML_DOT__peg_._1056 or 1624__SBML_DOT.SBML_DOT__peg_._482 or 1624__SBML_DOT.SBML_DOT__peg_._717 or 1624__SBML_DOT.SBML_DOT__peg_._937

179. RNA transcription
   → RNA transcription  (cytosol)
   Genes: 1624__SBML_DOT.SBML_DOT__peg_._1115 and 1624__SBML_DOT.SBML_DOT__peg_._1116 and 1624__SBML_DOT.SBML_DOT__peg_._1613 and 1624__SBML_DOT.SBML_DOT__peg_._1670 and 1624__SBML_DOT.SBML_DOT__peg_._1955 and 1624__SBML_DOT.SBML_DOT__peg_._519 and 1624__SBML_DOT.SBML_DOT__peg_._53 and 1624__SBML_DOT.SBML_DOT__peg_._54 and 1624__SBML_DOT.SBML_DOT__peg_._8

180. alpha-D-Hexose 1-phosphate 1,6-phosphomutase, EC 5.4.2.2
   alpha-D-Hexose 1-phosphate ⇌ alpha-D-Hexose 6-phosphate  (cytosol)
   Genes: 1624__SBML_DOT.SBML_DOT__peg_._330

181. Acetyl-CoA:maltose O-acetyltransferase, EC 2.3.1.79
   Acetyl-CoA + Maltose → CoA + Acetyl-maltose  (cytosol)
   Genes: 1624__SBML_DOT.SBML_DOT__peg_._1971

182. isotetradecanoyl-lipoteichoic acid synthesis (n=24), unlinked, D-alanine substituted
   24 ATP + 24 D-Alanine + Isotetradecanoyllipoteichoic acid (n=24), linked, unsubstituted → 24 PPi + 24 AMP + 48 H+ + Isotetradecanoyllipoteichoic acid (n=24), linked, D-alanine substituted  (cytosol)
   Genes: 1624__SBML_DOT.SBML_DOT__peg_._1934

183. aminopeptidase, EC 3.4.13.18
   H2O + Ala-Leu → L-Alanine + L-Leucine  (cytosol)
   Genes: 1624__SBML_DOT.SBML_DOT__peg_._320 or 1624__SBML_DOT.SBML_DOT__peg_._151

184. Secondary_alcohol:NAD+ oxidoreductase, EC 1.1.1.1
   NAD + Secondary alcohol ⇌ NADH + H+ + Ketone  (cytosol)
   Genes: 1624__SBML_DOT.SBML_DOT__peg_._1056 or 1624__SBML_DOT.SBML_DOT__peg_._482 or 1624__SBML_DOT.SBML_DOT__peg_._717 or 1624__SBML_DOT.SBML_DOT__peg_._937

185. Protein biosynthesis
   → Protein biosynthesis  (cytosol)
   Genes: (1624__SBML_DOT.SBML_DOT__peg_._1591 or 1624__SBML_DOT.SBML_DOT__peg_._294) and (1624__SBML_DOT.SBML_DOT__peg_._532 or 1624__SBML_DOT.SBML_DOT__peg_._981) and 1624__SBML_DOT.SBML_DOT__peg_._109 and 1624__SBML_DOT.SBML_DOT__peg_._1118 and 1624__SBML_DOT.SBML_DOT__peg_._1119 and 1624__SBML_DOT.SBML_DOT__peg_._1140 and 1624__SBML_DOT.SBML_DOT__peg_._1148 and 1624__SBML_DOT.SBML_DOT__peg_._1211 and 1624__SBML_DOT.SBML_DOT__peg_._1311 and 1624__SBML_DOT.SBML_DOT__peg_._139 and 1624__SBML_DOT.SBML_DOT__peg_._144 and 1624__SBML_DOT.SBML_DOT__peg_._1486 and 1624__SBML_DOT.SBML_DOT__peg_._1538 and 1624__SBML_DOT.SBML_DOT__peg_._1540 and 1624__SBML_DOT.SBML_DOT__peg_._1541 and 1624__SBML_DOT.SBML_DOT__peg_._1551 and 1624__SBML_DOT.SBML_DOT__peg_._1555 and 1624__SBML_DOT.SBML_DOT__peg_._16 and 1624__SBML_DOT.SBML_DOT__peg_._1658 and 1624__SBML_DOT.SBML_DOT__peg_._1664 and 1624__SBML_DOT.SBML_DOT__peg_._1675 and 1624__SBML_DOT.SBML_DOT__peg_._1681 and 1624__SBML_DOT.SBML_DOT__peg_._1682 and 1624__SBML_DOT.SBML_DOT__peg_._1683 and 1624__SBML_DOT.SBML_DOT__peg_._1722 and 1624__SBML_DOT.SBML_DOT__peg_._1734 and 1624__SBML_DOT.SBML_DOT__peg_._1745 and 1624__SBML_DOT.SBML_DOT__peg_._178 and 1624__SBML_DOT.SBML_DOT__peg_._18 and 1624__SBML_DOT.SBML_DOT__peg_._1856 and 1624__SBML_DOT.SBML_DOT__peg_._1857 and 1624__SBML_DOT.SBML_DOT__peg_._1897 and 1624__SBML_DOT.SBML_DOT__peg_._1898 and 1624__SBML_DOT.SBML_DOT__peg_._1957 and 1624__SBML_DOT.SBML_DOT__peg_._1958 and 1624__SBML_DOT.SBML_DOT__peg_._1998 and 1624__SBML_DOT.SBML_DOT__peg_._2000 and 1624__SBML_DOT.SBML_DOT__peg_._289 and 1624__SBML_DOT.SBML_DOT__peg_._290 and 1624__SBML_DOT.SBML_DOT__peg_._298 and 1624__SBML_DOT.SBML_DOT__peg_._299 and 1624__SBML_DOT.SBML_DOT__peg_._413 and 1624__SBML_DOT.SBML_DOT__peg_._414 and 1624__SBML_DOT.SBML_DOT__peg_._415 and 1624__SBML_DOT.SBML_DOT__peg_._420 and 1624__SBML_DOT.SBML_DOT__peg_._425 and 1624__SBML_DOT.SBML_DOT__peg_._437 and 1624__SBML_DOT.SBML_DOT__peg_._512 and 1624__SBML_DOT.SBML_DOT__peg_._513 and 1624__SBML_DOT.SBML_DOT__peg_._518 and 1624__SBML_DOT.SBML_DOT__peg_._520 and 1624__SBML_DOT.SBML_DOT__peg_._521 and 1624__SBML_DOT.SBML_DOT__peg_._522 and 1624__SBML_DOT.SBML_DOT__peg_._526 and 1624__SBML_DOT.SBML_DOT__peg_._527 and 1624__SBML_DOT.SBML_DOT__peg_._528 and 1624__SBML_DOT.SBML_DOT__peg_._529 and 1624__SBML_DOT.SBML_DOT__peg_._530 and 1624__SBML_DOT.SBML_DOT__peg_._531 and 1624__SBML_DOT.SBML_DOT__peg_._533 and 1624__SBML_DOT.SBML_DOT__peg_._534 and 1624__SBML_DOT.SBML_DOT__peg_._535 and 1624__SBML_DOT.SBML_DOT__peg_._536 and 1624__SBML_DOT.SBML_DOT__peg_._537 and 1624__SBML_DOT.SBML_DOT__peg_._538 and 1624__SBML_DOT.SBML_DOT__peg_._539 and 1624__SBML_DOT.SBML_DOT__peg_._540 and 1624__SBML_DOT.SBML_DOT__peg_._541 and 1624__SBML_DOT.SBML_DOT__peg_._542 and 1624__SBML_DOT.SBML_DOT__peg_._543 and 1624__SBML_DOT.SBML_DOT__peg_._544 and 1624__SBML_DOT.SBML_DOT__peg_._545 and 1624__SBML_DOT.SBML_DOT__peg_._546 and 1624__SBML_DOT.SBML_DOT__peg_._845 and 1624__SBML_DOT.SBML_DOT__peg_._9

186. isohexadecanoyl-Diacylglycerol kinase, EC 2.7.1.107
   ATP + 1,2-Diisohexadecanoyl-sn-glycerol ⇌ ADP + 1,2-diisohexadecanoyl-sn-glycerol 3-phosphate  (cytosol)
   Genes: 1624__SBML_DOT.SBML_DOT__peg_._1941

187. isohexadecanoyl-phosphatidate cytidylyltransferase, EC 2.7.7.41
   CTP + 1,2-diisohexadecanoyl-sn-glycerol 3-phosphate ⇌ PPi + H+ + CDP-1,2-diisohexadecanoylglycerol  (cytosol)
   Genes: 1624__SBML_DOT.SBML_DOT__peg_._1608

188. palmitoyl-lipoteichoic acid synthesis (n=24), unlinked, D-alanine substituted
   24 ATP + 24 D-Alanine + Palmitoyllipoteichoic acid (n=24), linked, unsubstituted → 24 PPi + 24 AMP + 48 H+ + Palmitoyllipoteichoic acid (n=24), linked, D-alanine substituted  (cytosol)
   Genes: 1624__SBML_DOT.SBML_DOT__peg_._1934

189. isohexadecanoyl-lipoteichoic acid synthesis (n=24), unlinked, D-alanine substituted
   24 ATP + 24 D-Alanine + Isohexadecanoyllipoteichoic acid (n=24), linked, unsubstituted → 24 PPi + 24 AMP + 48 H+ + Isohexadecanoyllipoteichoic acid (n=24), linked, D-alanine substituted  (cytosol)
   Genes: 1624__SBML_DOT.SBML_DOT__peg_._1934

190. UDPglucosamine 4-epimerase, EC 5.1.3.16
   UDP-glucosamine ⇌ UDP-galactosamine  (cytosol)
   Genes: 1624__SBML_DOT.SBML_DOT__peg_._1246 or 1624__SBML_DOT.SBML_DOT__peg_._2008 or 1624__SBML_DOT.SBML_DOT__peg_._617

191. 3-Phospho-D-glyceroyl phosphate phosphohydrolase, EC 3.6.1.7
   H2O + 1,3-Bisphospho-D-glycerate → Phosphate + H+ + 3-Phosphoglycerate  (cytosol)
   Genes: 1624__SBML_DOT.SBML_DOT__peg_._1569

192. Arbutin 6-phosphate glucohydrolase, EC 3.2.1.86
   H2O + Arbutin-6P ⇌ D-glucose-6-phosphate + Quinol  (cytosol)
   Genes: 1624__SBML_DOT.SBML_DOT__peg_._1002

193. 6-phospho-beta-glucosidase
   H2O + Salicin-6P → D-glucose-6-phosphate + Saligenin  (cytosol)
   Genes: 1624__SBML_DOT.SBML_DOT__peg_._1002

194. ATP:erythritol 4-phosphotransferase, EC 2.7.1.27
   ATP + Phycite ⇌ ADP + D-Erythritol 4-phosphate  (cytosol)
   Genes: 1624__SBML_DOT.SBML_DOT__peg_._764

195. 3-Oxooctodecanoyl-ACP:malonyl-[acyl-carrier-protein] C-acyltransferase (decarboxylating), EC 2.3.1.0
   hexadecanoyl-acp + Malonyl-acyl-carrierprotein- → CO2 + ACP + 3-Oxooctodecanoyl-ACP  (cytosol)
   Genes: (1624__SBML_DOT.SBML_DOT__peg_._1495 or 1624__SBML_DOT.SBML_DOT__peg_._308) and 1624__SBML_DOT.SBML_DOT__peg_._1499

196. rxn04132
   H2O + 5-Hydroxyisourate → CO2 + H+ + (R)-Allantoin  (cytosol)

197. L-Lactate dehydrogenase (menaquinone), EC 1.1.2.3
   L-Lactate + Menaquinone 8 → Pyruvate + Menaquinol 8  (cytosol)
   Genes: 1624__SBML_DOT.SBML_DOT__peg_._1427 or 1624__SBML_DOT.SBML_DOT__peg_._1695 or 1624__SBML_DOT.SBML_DOT__peg_._432

198. ATP:viomycin O-phosphotransferase, EC 2.7.1.103
   ATP + Viomycin ⇌ ADP + H+ + O-Phosphoviomycin  (cytosol)
   Genes: 1624__SBML_DOT.SBML_DOT__peg_._1941

199. anteisopentadecanoyl-Diacylglycerol kinase, EC 2.7.1.107
   ATP + 1,2-Dianteisopentadecanoyl-sn-glycerol ⇌ ADP + 1,2-dianteisopentadecanoyl-sn-glycerol 3-phosphate  (cytosol)
   Genes: 1624__SBML_DOT.SBML_DOT__peg_._1941

200. anteisopentadecanoyl-phosphatidate cytidylyltransferase, EC 2.7.7.41
   CTP + 1,2-dianteisopentadecanoyl-sn-glycerol 3-phosphate ⇌ PPi + H+ + CDP-1,2-dianteisopentadecanoylglycerol  (cytosol)
   Genes: 1624__SBML_DOT.SBML_DOT__peg_._1608

201. anteisopentadecanoyl-lipoteichoic acid synthesis (n=24), unlinked, D-alanine substituted
   24 ATP + 24 D-Alanine + Anteisopentadecanoyllipoteichoic acid (n=24), linked, unsubstituted → 24 PPi + 24 AMP + 47 H+ + Anteisopentadecanoyllipoteichoic acid (n=24), linked, D-alanine substituted  (cytosol)
   Genes: 1624__SBML_DOT.SBML_DOT__peg_._1934

202. Se-Adenosylselenohomocysteine hydrolase, EC 3.3.1.1
   H2O + Se-Adenosylselenohomocysteine ⇌ Adenosine + Selenohomocysteine  (cytosol)
   Genes: 1624__SBML_DOT.SBML_DOT__peg_._855

203. L-Serine hydro-lyase (adding homocysteine), EC 4.2.1.22
   L-Serine + Selenohomocysteine ⇌ H2O + Selenocystathionine  (cytosol)
   Genes: 1624__SBML_DOT.SBML_DOT__peg_._39 or 1624__SBML_DOT.SBML_DOT__peg_._40

204. ATP:protein-L-histidine N(pi)-phosphotransferase, EC 2.7.13.1
   ATP + Protein histidine ⇌ ADP + H+ + Protein N-pros-phosphohistidine  (cytosol)
   Genes: 1624__SBML_DOT.SBML_DOT__peg_._182 or 1624__SBML_DOT.SBML_DOT__peg_._375

205. rxn06750, EC 2.4.99.8
   CMP-N-acetylneuraminate + GM2 ⇌ CMP + H+ + GD2  (cytosol)
   Genes: 1624__SBML_DOT.SBML_DOT__peg_._1580

206. 4-methyl-trans-pent-2-enoyl-ACP:NAD+ oxidoreductase (A-specific), EC 1.3.1.0
   NADH + H+ + 4-methyl-trans-pent-2-enoyl-ACP → NAD + 4-methyl-pentanoyl-ACP  (cytosol)
   Genes: 1624__SBML_DOT.SBML_DOT__peg_._1505

207. 4-methyl-pentanoyl-ACP:malonyl-[acyl-carrier-protein] C-acyltransferase (decarboxylating), EC 2.3.1.0
   Malonyl-acyl-carrierprotein- + 4-methyl-pentanoyl-ACP → CO2 + ACP + 6-methyl-3-oxo-heptanoyl-ACP  (cytosol)
   Genes: (1624__SBML_DOT.SBML_DOT__peg_._1495 or 1624__SBML_DOT.SBML_DOT__peg_._308) and 1624__SBML_DOT.SBML_DOT__peg_._1499

208. 12-methyl-trans-tridec-2-enoyl-ACP:NAD+ oxidoreductase (A-specific), EC 1.3.1.0
   NADH + H+ + 12-methyl-trans-tridec-2-enoyl-ACP → NAD + 12-methyl-tridecanoyl-ACP  (cytosol)
   Genes: 1624__SBML_DOT.SBML_DOT__peg_._1505

209. 12-methyl-tridecanoyl-ACP:malonyl-[acyl-carrier-protein] C-acyltransferase (decarboxylating), EC 2.3.1.0
   Malonyl-acyl-carrierprotein- + 12-methyl-tridecanoyl-ACP → CO2 + ACP + 14-methyl-3-oxo-pentadecanoyl-ACP  (cytosol)
   Genes: (1624__SBML_DOT.SBML_DOT__peg_._1495 or 1624__SBML_DOT.SBML_DOT__peg_._308) and 1624__SBML_DOT.SBML_DOT__peg_._1499

210. [Protein]-L-serine epimerase, EC 5.1.1.16
   Protein serine ⇌ [Protein]-D-serine  (cytosol)
   Genes: 1624__SBML_DOT.SBML_DOT__peg_._1881

211. ADP:D-ribose-5-phosphate adenylyltransferase, EC 2.7.7.35
   ADP + ribose-5-phosphate ⇌ Phosphate + ADPribose  (cytosol)
   Genes: 1624__SBML_DOT.SBML_DOT__peg_._1474

212. CMP-N-acetylneuraminate:alpha-N-acetylneuraminyl-2,3-beta-D-galactoside alpha-2,8-N-acetylneuraminyltransferase, EC 2.4.99.8
   CMP-N-acetylneuraminate + alpha-N-Acetylneuraminyl-2,3-beta-D-galactosyl-R ⇌ CMP + H+ + alpha-N-Acetylneuraminyl-2,8-alpha-N-acetylneuraminyl-2,3-beta-D- galactosyl-R  (cytosol)
   Genes: 1624__SBML_DOT.SBML_DOT__peg_._1580

213. S-Methyl-3-phospho-1-thio-D-glycerate phosphohydrolase, EC 3.1.3.14
   H2O + S-Methyl-3-phospho-1-thio-D-glycerate ⇌ Phosphate + H+ + S-Methyl-1-thio-D-glycerate  (cytosol)
   Genes: 1624__SBML_DOT.SBML_DOT__peg_._612

214. Lysolecithin 2,3-acylmutase, EC 5.4.1.1
   3-Lysolecithin ⇌ 2-Lysolecithin  (cytosol)
   Genes: 1624__SBML_DOT.SBML_DOT__peg_._213 or 1624__SBML_DOT.SBML_DOT__peg_._245

215. 3-Hydroxy-2-methylpropanoate:NAD+ oxidoreductase, EC 1.1.1.31
   NAD + 3-Hydroxyisobutyrate ⇌ NADH + H+ + 3-Oxo-2-methylpropanoate  (cytosol)
   Genes: 1624__SBML_DOT.SBML_DOT__peg_._792

216. Dihydrolipoamide:NAD+ oxidoreductase, EC 1.8.1.4
   NAD + Dihydrolipoamide ⇌ NADH + H+ + Lipoamide  (cytosol)
   Genes: 1624__SBML_DOT.SBML_DOT__peg_._812 or (1624__SBML_DOT.SBML_DOT__peg_._381 or 1624__SBML_DOT.SBML_DOT__peg_._683 or 1624__SBML_DOT.SBML_DOT__peg_._715)

217. diacylglycerol kinase (n-C12:0), EC 2.7.1.107
   ATP + 1,2-Diacyl-sn-glycerol didodecanoyl ⇌ ADP + 1,2-didodecanoyl-sn-glycerol 3-phosphate  (cytosol)
   Genes: 1624__SBML_DOT.SBML_DOT__peg_._1941

218. CDP-diacylglycerol synthetase (n-C12:0), EC 2.7.7.41
   CTP + 1,2-didodecanoyl-sn-glycerol 3-phosphate ⇌ PPi + H+ + CDP-1,2-didodecanoylglycerol  (cytosol)
   Genes: 1624__SBML_DOT.SBML_DOT__peg_._1608

219. 6-phospho-beta-D-glucosyl-(1->4)-D-glucose 6-phosphoglucohydrolase, EC 3.2.1.86
   H2O + cellobiose 6-phoshate → D-Glucose + D-glucose-6-phosphate  (cytosol)
   Genes: 1624__SBML_DOT.SBML_DOT__peg_._1002 or 1624__SBML_DOT.SBML_DOT__peg_._1002

220. 8-methyl-trans-non-2-enoyl-ACP:NAD+ oxidoreductase (A-specific), EC 1.3.1.0
   NADH + H+ + 8-methyl-trans-non-2-enoyl-ACP → NAD + 8-methyl-nonanoyl-ACP  (cytosol)
   Genes: 1624__SBML_DOT.SBML_DOT__peg_._1505

221. 8-methyl-nonanoyl-ACP:malonyl-[acyl-carrier-protein] C-acyltransferase (decarboxylating), EC 2.3.1.0
   Malonyl-acyl-carrierprotein- + 8-methyl-nonanoyl-ACP → CO2 + ACP + 10-methyl-3-oxo-undecanoyl-ACP  (cytosol)
   Genes: (1624__SBML_DOT.SBML_DOT__peg_._1495 or 1624__SBML_DOT.SBML_DOT__peg_._308) and 1624__SBML_DOT.SBML_DOT__peg_._1499

222. Undecaprenyl-diphospho-N-acetylmuramoyl-(N-acetylglucosamine)-, EC 6.3.1.2
   ATP + NH3 + Undecaprenyl-diphospho-N-acetylmuramoyl--N-acetylglucosamine-L-ala-D-glu-meso-2-6-diaminopimeloyl-D-ala-D-ala → ADP + Phosphate + H+ + Undecaprenyl-diphospho-N-acetylmuramoyl-(N-acetylglucosamine)-L-alanyl-D-glutaminyl-meso-2,6-diaminopimeloyl-D-alanyl-D-alanine  (cytosol)
   Genes: 1624__SBML_DOT.SBML_DOT__peg_._1601

223. adenylate kinase (Inorganic triphosphate)
   AMP + Triphosphate ⇌ ADP + PPi  (cytosol)
   Genes: 1624__SBML_DOT.SBML_DOT__peg_._524

224. rxn04133
   H2O + 5-Hydroxyisourate → CO2 + H+ + Allantoin  (cytosol)

225. Acetamide amidohydrolase, EC 3.5.1.4
   H2O + Acetamide → NH3 + Acetate  (cytosol)
   Genes: 1624__SBML_DOT.SBML_DOT__peg_._965

226. hydrogen peroxide reductase (thioredoxin), EC 1.11.1.-
   H2O2 + trdrd → 2 H2O + trdox  (cytosol)
   Genes: Thioredoxin or Thioredoxin

227. trans-Octodec-2-enoyl-ACP:NAD+ oxidoreductase (A-specific), EC 1.3.1.0
   NADH + H+ + trans-Octodec-2-enoyl-ACP → NAD + Octodecanoyl-ACP  (cytosol)
   Genes: 1624__SBML_DOT.SBML_DOT__peg_._1505

228. isotetradecanoyl-Diacylglycerol kinase, EC 2.7.1.107
   ATP + 1,2-Diisotetradecanoyl-sn-glycerol ⇌ ADP + 1,2-diisotetradecanoyl-sn-glycerol 3-phosphate  (cytosol)
   Genes: 1624__SBML_DOT.SBML_DOT__peg_._1941

229. isotetradecanoyl-phosphatidate cytidylyltransferase, EC 2.7.7.41
   CTP + 1,2-diisotetradecanoyl-sn-glycerol 3-phosphate ⇌ PPi + H+ + CDP-1,2-diisotetradecanoylglycerol  (cytosol)
   Genes: 1624__SBML_DOT.SBML_DOT__peg_._1608

230. rxn06759, EC 2.4.99.8
   CMP-N-acetylneuraminate + GM1 ⇌ CMP + H+ + GD1b  (cytosol)
   Genes: 1624__SBML_DOT.SBML_DOT__peg_._1580

231. diacylglycerol kinase (n-C14:0), EC 2.7.1.107
   ATP + 1,2-Diacyl-sn-glycerol ditetradecanoyl ⇌ ADP + 1,2-ditetradecanoyl-sn-glycerol 3-phosphate  (cytosol)
   Genes: 1624__SBML_DOT.SBML_DOT__peg_._1941

232. CDP-diacylglycerol synthetase (n-C14:0), EC 2.7.7.41
   CTP + 1,2-ditetradecanoyl-sn-glycerol 3-phosphate ⇌ PPi + H+ + CDP-1,2-ditetradecanoylglycerol  (cytosol)
   Genes: 1624__SBML_DOT.SBML_DOT__peg_._1608

233. 2-dehydropantoate formaldehyde-lyase (3-methyl-2-oxobutanoate-forming), EC 2.1.2.11, 4.1.2.12
   2-Dehydropantoate ⇌ Formaldehyde + 3-Methyl-2-oxobutanoate  (cytosol)
   Genes: 1624__SBML_DOT.SBML_DOT__peg_._1715

234. formaldehyde:NAD+ oxidoreductase (mycothiol-formylating), EC 1.2.1.-, 1.2.1.66
   NAD + Formaldehyde + Mycothiol ⇌ NADH + H+ + S-Formylmycothiol  (cytosol)
   Genes: 1624__SBML_DOT.SBML_DOT__peg_._1177

235. diacylglycerol kinase (n-C16:1), EC 2.7.1.107
   ATP + 1,2-Diacyl-sn-glycerol dihexadec-9-enoyl ⇌ ADP + 1,2-dihexadec-9-enoyl-sn-glycerol 3-phosphate  (cytosol)
   Genes: 1624__SBML_DOT.SBML_DOT__peg_._1941

236. CDP-diacylglycerol synthetase (n-C16:1), EC 2.7.7.41
   CTP + 1,2-dihexadec-9-enoyl-sn-glycerol 3-phosphate ⇌ PPi + H+ + CDP-1,2-dihexadec-9-enoylglycerol  (cytosol)
   Genes: 1624__SBML_DOT.SBML_DOT__peg_._1608

237. S-adenosylmethione:2-demthylmenaquinone methyltransferase (menaquinone 7)
   S-Adenosyl-homocysteine + H+ + Menaquinone 7 → S-Adenosyl-L-methionine + 2dmmq7  (cytosol)

238. 1,4-dihydroxy-2-naphthoate octaprenyltransferase
   NADH + CO2 + PPi + H+ + 2dmmq7 → NAD + 1-4-Dihydroxy-2-naphthoate + all-trans-Heptaprenyl diphosphate  (cytosol)

239. rxn12008, EC 2.5.1.-
   Isopentenyldiphosphate + all-trans-Heptaprenyl diphosphate → PPi + H+ + Farnesylfarnesylgeraniol  (cytosol)

240. Branched-chain acyl-CoA dehydrogenase, EC 1.3.99.12
   FADH2 + Tiglyl-CoA → FAD + H+ + 2-Methylbutyryl-CoA  (cytosol)

241. 2-octaprenyl-6-methoxyphenol hydroxylase
   O2 + 2-Octaprenyl-6-methoxyphenol → H2O + 2-Octaprenyl-6-methoxy-1,4-benzoquinone  (cytosol)

242. isoheptadecanoyl-UDP-glucosyltransferase (monoglucosyl)
   UDP-glucose + 1,2-Diisoheptadecanoyl-sn-glycerol → UDP + Monoglucosyl-1,2 diisoheptadecanoylglycerol  (cytosol)

243. isoheptadecanoyl-UDP-glucosyltransferase (diglucosyl)
   UDP-glucose + Monoglucosyl-1,2 diisoheptadecanoylglycerol → UDP + Diglucosyl-1,2 diisoheptadecanoylglycerol  (cytosol)

244. isoheptadecanoyl-lipoteichoic acid synthesis (n=24), linked, unsubstituted, EC 2.7.8.12
   24 CDPglycerol + Diglucosyl-1,2 diisoheptadecanoylglycerol → 24 CMP + 24 H+ + Isoheptadecanoyllipoteichoic acid (n=24), linked, unsubstituted  (cytosol)

245. isoheptadecanoyl-lipoteichoic acid synthesis (n=24), unlinked, D-alanine substituted
   24 ATP + 24 D-Alanine + Isoheptadecanoyllipoteichoic acid (n=24), linked, unsubstituted → 24 PPi + 24 AMP + 48 H+ + Isoheptadecanoyllipoteichoic acid (n=24), linked, D-alanine substituted  (cytosol)
   Genes: 1624__SBML_DOT.SBML_DOT__peg_._1934

246. isoheptadecanoyl-lipoteichoic acid synthesis (n=24), linked, N-acetylglucosamine substituted, EC 2.7.8.-
   24 UDP-N-acetylglucosamine + Isoheptadecanoyllipoteichoic acid (n=24), linked, unsubstituted → 24 UDP + Isoheptadecanoyllipoteichoic acid (n=24), linked, N-acetyl-D-glucosamine  (cytosol)

247. isoheptadecanoyl-lipoteichoic acid synthesis (n=24), linked, glucose substituted, EC 2.4.1.52
   24 UDP-glucose + Isoheptadecanoyllipoteichoic acid (n=24), linked, unsubstituted → 24 UDP + Isoheptadecanoyllipoteichoic acid (n=24), linked, glucose substituted  (cytosol)

248. anteisoheptadecanoyl-UDP-glucosyltransferase (monoglucosyl)
   UDP-glucose + 1,2-Dianteisoheptadecanoyl-sn-glycerol → UDP + Monoglucosyl-1,2 dianteisoheptadecanoylglycerol  (cytosol)

249. anteisoheptadecanoyl-UDP-glucosyltransferase (diglucosyl)
   UDP-glucose + Monoglucosyl-1,2 dianteisoheptadecanoylglycerol → UDP + Diglucosyl-1,2 dianteisoheptadecanoylglycerol  (cytosol)

250. anteisoheptadecanoyl-lipoteichoic acid synthesis (n=24), linked, unsubstituted, EC 2.7.8.12
   24 CDPglycerol + Diglucosyl-1,2 dianteisoheptadecanoylglycerol → 24 CMP + 24 H+ + Anteisoheptadecanoyllipoteichoic acid (n=24), linked, unsubstituted  (cytosol)

251. anteisoheptadecanoyl-lipoteichoic acid synthesis (n=24), unlinked, D-alanine substituted
   24 ATP + 24 D-Alanine + Anteisoheptadecanoyllipoteichoic acid (n=24), linked, unsubstituted → 24 PPi + 24 AMP + 48 H+ + Anteisoheptadecanoyllipoteichoic acid (n=24), linked, D-alanine substituted  (cytosol)
   Genes: 1624__SBML_DOT.SBML_DOT__peg_._1934

252. anteisoheptadecanoyl-lipoteichoic acid synthesis (n=24), linked, N-acetylglucosamine substituted, EC 2.7.8.-
   24 UDP-N-acetylglucosamine + Anteisoheptadecanoyllipoteichoic acid (n=24), linked, unsubstituted → 24 UDP + Anteisoheptadecanoyllipoteichoic acid (n=24), linked, N-acetyl-D-glucosamine  (cytosol)

253. anteisoheptadecanoyl-lipoteichoic acid synthesis (n=24), linked, glucose substituted, EC 2.4.1.52
   24 UDP-glucose + Anteisoheptadecanoyllipoteichoic acid (n=24), linked, unsubstituted → 24 UDP + Anteisoheptadecanoyllipoteichoic acid (n=24), linked, glucose substituted  (cytosol)

254. 2-octaprenylphenol hydroxylase
   O2 + 2 2-Octaprenylphenol → 2 2-Octaprenyl-6-hydroxyphenol  (cytosol)

255. stearoyl-UDP-glucosyltransferase (monoglucosyl)
   UDP-glucose + 1,2-Diacyl-sn-glycerol dioctadecanoyl → UDP + Monoglucosyl-1,2 distearoylglycerol  (cytosol)

256. stearoyl-UDP-glucosyltransferase (diglucosyl)
   UDP-glucose + Monoglucosyl-1,2 distearoylglycerol → UDP + Diglucosyl-1,2 distearoylglycerol  (cytosol)

257. stearoyl-lipoteichoic acid synthesis (n=24), linked, unsubstituted, EC 2.7.8.12
   24 CDPglycerol + Diglucosyl-1,2 distearoylglycerol → 24 CMP + 24 H+ + Stearoyllipoteichoic acid (n=24), linked, unsubstituted  (cytosol)

258. stearoyl-lipoteichoic acid synthesis (n=24), unlinked, D-alanine substituted
   24 ATP + 24 D-Alanine + Stearoyllipoteichoic acid (n=24), linked, unsubstituted → 24 PPi + 24 AMP + 48 H+ + Stearoyllipoteichoic acid (n=24), linked, D-alanine substituted  (cytosol)
   Genes: 1624__SBML_DOT.SBML_DOT__peg_._1934

259. stearoyl-lipoteichoic acid synthesis (n=24), linked, glucose substituted, EC 2.4.1.52
   24 UDP-glucose + Stearoyllipoteichoic acid (n=24), linked, unsubstituted → 24 UDP + Stearoyllipoteichoic acid (n=24), linked, glucose substituted  (cytosol)

260. stearoyl-lipoteichoic acid synthesis (n=24), linked, N-acetylglucosamine substituted, EC 2.7.8.-
   24 UDP-N-acetylglucosamine + Stearoyllipoteichoic acid (n=24), linked, unsubstituted → 24 UDP + Stearoyllipoteichoic acid (n=24), linked, N-acetyl-D-glucosamine  (cytosol)

261. Adenosine 3',5'-bisphosphate 3'-phosphohydrolase, EC 3.1.3.7
   H2O + Adenosine 3-5-bisphosphate → Phosphate + AMP  (cytosol)

262. Lysophospholipase L2 (2-acylglycerophosphoethanolamine, n-C18:0), EC 3.1.1.5
   H+ + Glycerophosphoethanolamine + ocdca → H2O + 2-Acyl-sn-glycero-3-phosphoethanolamine (n-C18:0)  (cytosol)

263. Phospholipase A1 (phosphatidylethanolamine, n-C18:0) (periplasm), EC 3.1.1.32
   H+ + ocdca + 2-Acyl-sn-glycero-3-phosphoethanolamine (n-C18:0) → H2O + phosphatidylethanolamine dioctadecanoyl  (cytosol)

264. TECA4S
   H2O + 30 UDP-glucose + 30 UDP-N-acetyl-D-galactosamine → 30 UDP + 30 H+ + 30 UMP + tcam  (cytosol)

265. Lysophospholipase L2 (2-acylglycerophosphoglycerol, n-C18:0), EC 3.1.1.5
   H+ + ocdca + Glycerophosphoglycerol → H2O + 2-Acyl-sn-glycero-3-phosphoglycerol octadecanoyl  (cytosol)

266. Phospholipase A1 (phosphatidylglycerol, n-C18:0) (periplasm), EC 3.1.1.32
   H+ + ocdca + 2-Acyl-sn-glycero-3-phosphoglycerol octadecanoyl → H2O + Phosphatidylglycerol dioctadecanoyl  (cytosol)

267. stearoyl-cardiolipin synthase
   2 Phosphatidylglycerol dioctadecanoyl → Glycerol + Stearoylcardiolipin (B. subtilis)  (cytosol)

268. trans-hexaprenyltranstransferase, EC 2.5.1.-, 2.5.1.30
   Isopentenyldiphosphate + all-trans-Hexaprenyl diphosphate → PPi + H+ + all-trans-Heptaprenyl diphosphate  (cytosol)

269. CDP-glycerol:poly(glycerophosphate) glycerophosphotransferase, EC 2.7.8.12
   45 CDPglycerol + N-Acetyl-beta-D-mannosaminyl-1,4-N-acetyl-D- glucosaminyldiphosphoundecaprenol → 45 CMP + 45 H+ + Prenol-45n teichoic acid  (cytosol)

270. D-alanine-poly(phosphoribitol) ligase, EC 6.1.1.13
   45 ATP + 45 D-Alanine + Prenol-45n teichoic acid → 45 PPi + 45 AMP + 90 H+ + Prenol-45n teichoic acid-alanine substituted  (cytosol)
   Genes: 1624__SBML_DOT.SBML_DOT__peg_._1934 and 1624__SBML_DOT.SBML_DOT__peg_._1936 and 1624__SBML_DOT.SBML_DOT__peg_._1937

271. Poly(glycerol-phosphate) alpha-glucosyltransferase, EC 2.4.1.52
   45 UDP-glucose + Prenol-45n teichoic acid → 45 UDP + Prenol-45n teichoic acid-glucose substituted  (cytosol)

272. biotin-carboxyl-carrier-protein:carbon-dioxide ligase (ADP-forming), EC 6.3.4.14
   ATP + H2CO3 + Holo-[carboxylase] ⇌ ADP + Phosphate + H+ + Carboxybiotin-carboxyl-carrier protein  (cytosol)
   Genes: 1624__SBML_DOT.SBML_DOT__peg_._1189 and 1624__SBML_DOT.SBML_DOT__peg_._1500 and 1624__SBML_DOT.SBML_DOT__peg_._1502

273. Acetyl-CoA:carbon-dioxide ligase (ADP-forming), EC 6.4.1.2
   Acetyl-CoA + Carboxybiotin-carboxyl-carrier protein → Malonyl-CoA + Holo-[carboxylase]  (cytosol)
   Genes: 1624__SBML_DOT.SBML_DOT__peg_._1503 and 1624__SBML_DOT.SBML_DOT__peg_._1504

274. glycogen synthase (ADPGlc), EC 2.4.1.21
   ADPglucose + glycogen(n-1) ⇌ ADP + Glycogen  (cytosol)
   Genes: 1624__SBML_DOT.SBML_DOT__peg_._342

275. 1,4-alpha-glucan-branching enzyme
   Phosphate + Glycogen ⇌ Glucose-1-phosphate + glycogen(n-1)  (cytosol)
   Genes: 1624__SBML_DOT.SBML_DOT__peg_._341